dipyrromethane cofactor biosynthesis in an organism or community that the file does not name
Subsystem of output_orthofinder_from_LF82 (PaulineGHG/aucomana), a genome-scale metabolic model of an organism or community that the file does not name. It holds 3 reactions and 1 gene.

- a [hydroxymethylbilane synthase] ES2 intermediate + porphobilinogen → a [hydroxymethylbilane synthase] ES3 intermediate + ammonium in the cytosol. Porphobilinogen deaminase, encoded by EC042_4180.
- a [hydroxymethylbilane synthase] ES3 intermediate + porphobilinogen → a [hydroxymethylbilane synthase] ES4 intermediate + ammonium in the cytosol. Porphobilinogen deaminase, encoded by EC042_4180.
- a [hydroxymethylbilane synthase] ES4 intermediate + H2O → preuroporphyrinogen + a holo-[hydroxymethylbilane synthase] in the cytosol. Porphobilinogen deaminase, encoded by EC042_4180.